Fatty Acid Metabolism in an organism or community that the file does not name
Subsystem of SRR9220161.asm1 (Gibbons-Lab/2021_microbiome_course_data), a genome-scale metabolic model of an organism or community that the file does not name. It holds 141 reactions and 16 genes.
The model file names no subsystems; reactions are grouped by the subsystem or pathway that their identifiers have in BiGG, VMH, KEGG or MetaCyc, so a group may be only a fragment of its pathway.

reaction | equation | compartment | EC | gene rule | PMID
3HPTNCOAR: 3R 3 Hydroxypentanoyl CoA reductase | 3-Hydroxypentoyl-CoA + NADP+ -> 3 Oxopentanoyl CoA + H+ + NADPH | cytosol | - | k141_77_91 | -
KAT33: 3 Oxopentanoyl CoA thiolase | 3 Oxopentanoyl CoA + CoA -> Acetyl-CoA + Propanoyl-CoA | cytosol | - | k141_77_90 | -
FAS80_L: Fatty acid synthase  n C80   lumped reaction | Acetyl-CoA + 8 H+ + 3 Malonyl CoA + 6 NADPH -> 3 CO2 + 4 CoA + 2 H2O + 6 NADP+ + Octanoate (n-C8:0) | cytosol | 2.3.1.85 | k141_11_22 and k141_75_13 | -
FAS100: Fatty acid synthase  n C100 | 3 H+ + Malonyl CoA + 2 NADPH + Octanoate (n-C8:0) -> CO2 + CoA + Decanoate (n-C10:0) + H2O + 2 NADP+ | cytosol | 2.3.1.85 | k141_11_22 and k141_75_13 | -
FAS120: Fatty acid synthase  n C120 | Decanoate (n-C10:0) + 3 H+ + Malonyl CoA + 2 NADPH -> CO2 + CoA + Dodecanoate (n-C12:0) + H2O + 2 NADP+ | cytosol | 2.3.1.85 | k141_11_22 and k141_75_13 | -
FAS140: Fatty acid synthase  n C140 | Dodecanoate (n-C12:0) + 3 H+ + Malonyl CoA + 2 NADPH -> CO2 + CoA + H2O + 2 NADP+ + Tetradecanoate (n-C14:0) | cytosol | 2.3.1.85 | k141_196_54 or (k141_11_22 and k141_75_13) | -
FAO1: Fatty acid oxidation (tetradecanoate) | ATP + 7 CoA + 6 FAD + 6 H2O + 6 NAD+ + Tetradecanoate (n-C14:0) -> 7 Acetyl-CoA + AMP + 6 FADH2 + 6 H+ + 6 NADH + Diphosphate | cytosol | - | k141_84_1 and k141_93_157 | -
FAS160: Fatty acid synthase  n C160 | 3 H+ + Malonyl CoA + 2 NADPH + Tetradecanoate (n-C14:0) -> CO2 + CoA + H2O + Hexadecanoate (n-C16:0) + 2 NADP+ | cytosol | 2.3.1.85 | k141_11_22 and k141_75_13 | -
FAO2: Fatty acid oxidation (n-C16:0) | ATP + 8 CoA + 7 FAD + 7 H2O + Hexadecanoate (n-C16:0) + 7 NAD+ -> 8 Acetyl-CoA + AMP + 7 FADH2 + 7 H+ + 7 NADH + Diphosphate | cytosol | - | k141_84_1 and k141_93_157 | -
FAS180: Fatty acid synthase  n C180 | 3 H+ + Hexadecanoate (n-C16:0) + Malonyl CoA + 2 NADPH -> CO2 + CoA + H2O + 2 NADP+ + Octadecanoate (n-C18:0) | cytosol | 2.3.1.85 | k141_11_22 and k141_75_13 | -
FAO3: Fatty acid oxidation (octadecanoate) | ATP + 9 CoA + 8 FAD + 8 H2O + 8 NAD+ + Octadecanoate (n-C18:0) -> 9 Acetyl-CoA + AMP + 8 FADH2 + 8 H+ + 8 NADH + Diphosphate | cytosol | - | k141_84_1 and k141_93_157 | -
FAS181: Fatty acid synthase  n C181 | 4 H+ + Hexadecanoate (n-C16:0) + Malonyl CoA + 3 NADPH + O2 -> CO2 + CoA + 3 H2O + 3 NADP+ + Octadecenoate (n-C18:1) | cytosol | - | k141_11_22 and k141_75_13 | -
FAO10 | ATP + 9 CoA + 7 FAD + 8 H2O + 8 NAD+ + Octadecenoate (n-C18:1) -> 9 Acetyl-CoA + AMP + 7 FADH2 + 8 H+ + 8 NADH + Diphosphate | cytosol | - | k141_84_1 and k141_93_157 | -
FAS161: Fatty acid synthase  n C161 | 4 H+ + Malonyl CoA + 3 NADPH + O2 + Tetradecanoate (n-C14:0) -> CO2 + CoA + 3 H2O + Hexadecenoate (n-C16:1) + 3 NADP+ | cytosol | - | k141_11_22 and k141_75_13 | -
FAO11 | ATP + 8 CoA + 6 FAD + 7 H2O + Hexadecenoate (n-C16:1) + 7 NAD+ -> 8 Acetyl-CoA + AMP + 6 FADH2 + 7 H+ + 7 NADH + Diphosphate | cytosol | - | k141_84_1 and k141_93_157 | -
HMR_0188: Long-Chain-Fatty-Acid Coenzyme A Ligase | ATP + CoA + Dodecanoate (n-C12:0) -> AMP + Dodecanoyl-CoA (n-C12:0CoA) + Diphosphate | cytosol | - | k141_164_3 or k141_185_22 or k141_51_112 or k141_75_18 | -
ACOAD26f: Acyl CoA dehydrogenase  acyl CoA dehydrogenase  oleicyl CoA   C181d9 | FAD + Octadecenoyl-CoA (n-C18:1CoA) <-> FADH2 + Trans cis octadeca 2 9 dienoyl CoA | cytosol | - | k141_257_80 | -
ECOAH29: 3 hydroxyacyl CoA dehydratase  3 hydroxy  9Z  octadecenyl CoA | S 3 hydroxy 9Z octadecenyl CoA <-> H2O + Trans cis octadeca 2 9 dienoyl CoA | cytosol | - | k141_279_75 or k141_77_91 | -
ECOAH25: 3 hydroxyacyl CoA dehydratase  3 hydroxy  11Z  octadecenyl CoA | 3 hydroxy 11Z octadecenyl CoA <-> H2O + Trans cis octadeca 2 11 dienoyl CoA | cytosol | - | k141_279_75 or k141_77_91 | -
ACOAD22f: Acyl CoA dehydrogenase  vaccenyl CoA | FAD + Vaccenyl coenzyme A <-> FADH2 + Trans cis octadeca 2 11 dienoyl CoA | cytosol | - | k141_257_80 | -
ECOAH26: 3 hydroxyacyl CoA dehydratase  3 hydroxy  9Z  hexadecenyl CoA | S 3 hydroxy 9Z hexadecenyl CoA <-> H2O + (E)-hexadec-2-enoyl-CoA | cytosol | - | k141_279_75 or k141_77_91 | -
ACOAD23f: Acyl CoA dehydrogenase  cis hexadec 9 enoyl CoA | FAD + Hexadecenoyl-CoA (n-C16:1CoA) <-> FADH2 + (E)-hexadec-2-enoyl-CoA | cytosol | - | k141_257_80 | -
ECOAH27: 3 hydroxyacyl CoA dehydratase  3 hydroxy  7Z  tetradecenyl CoA | S 3 hydroxy 7Z tetradecenyl CoA <-> H2O + Trans cis tetradeca 2 7 dienoyl CoA | cytosol | - | k141_279_75 or k141_77_91 | -
ACOAD24f: Acyl CoA dehydrogenase  cis tetradec 7 enoyl CoA | FAD + Tetradecenoyl-CoA (n-C14:1CoA) <-> FADH2 + Trans cis tetradeca 2 7 dienoyl CoA | cytosol | - | k141_257_80 | -
ECOAH28: 3 hydroxyacyl CoA dehydratase  3 hydroxy  5Z  dodedecenyl CoA | S 3 hydroxy 5Z dodedecenyl CoA <-> Trans cis dodedeca 2 5 dienoyl CoA + H2O | cytosol | - | k141_279_75 or k141_77_91 | -
ACOAD25f: Acyl CoA dehydrogenase  cis dodedec 5 enoyl CoA  C121d5 | Cis dodedec 5 enoyl CoA + FAD + H+ <-> Trans cis dodedeca 2 5 dienoyl CoA + FADH2 | cytosol | - | k141_257_80 | -
ECOAH30: 3 hydroxyacyl CoA dehydratase  3 hydroxy  7Z  hexadecenyl CoA | S 3 hydroxy 7Z hexadecenyl CoA <-> H2O + Trans cis hexadeca 2 7 dienoyl CoA | cytosol | - | k141_279_75 or k141_77_91 | -
ACOAD27f: Acyl CoA dehydrogenase  cis hexadec 7 enoyl CoA | FAD + Cis hexadec 7 enoyl CoA <-> FADH2 + Trans cis hexadeca 2 7 dienoyl CoA | cytosol | - | k141_257_80 | -
ECOAH31: 3 hydroxyacyl CoA dehydratase  3 hydroxy  5Z  tetradecenyl CoA | 3-hydroxy-(5Z)-dodecenoyl-CoA <-> H2O + Trans cis tetradeca 2 5 dienoyl CoA | cytosol | - | k141_279_75 or k141_77_91 | -
ACOAD28f: Acyl CoA dehydrogenase  cis tetradec 5 enoyl CoA | FAD + Cis tetradec 5 enoyl CoATetradecenoyl CoA n C141d5CoA <-> FADH2 + Trans cis tetradeca 2 5 dienoyl CoA | cytosol | - | k141_257_80 | -
ECOAH32: 3 hydroxyacyl CoA dehydratase  3 hydroxy  6Z  octadecenyl CoA | S 3 hydroxy 6Z octadecenyl CoA <-> H2O + Trans cis octadeca 2 6 dienoyl CoA | cytosol | - | k141_279_75 or k141_77_91 | -
ACOAD29f: Acyl CoA dehydrogenase  petroselenyl CoA | FAD + Petroselenic coenzyme A + 2 H+ <-> FADH2 + Trans cis octadeca 2 6 dienoyl CoA | cytosol | - | k141_257_80 | -
ECOAH33: 3 hydroxyacyl CoA dehydratase  3 hydroxy  4Z  hexadecenyl CoA | S 3 hydroxy 4Z hexadecenyl CoA <-> H2O + Trans cis hexadeca 2 4 dienoyl CoA | cytosol | - | k141_279_75 or k141_77_91 | -
ACOAD30f: Acyl CoA dehydrogenase  cis hexadec 4 enoyl CoA | FAD + Cis hexadec 4 enoyl CoA + H+ <-> FADH2 + Trans cis hexadeca 2 4 dienoyl CoA | cytosol | - | k141_257_80 | -
ECOAH34: 3 hydroxyacyl CoA dehydratase  3 hydroxy  9Z 12Z  octadec dienyl CoA | S 3 hydroxy 9Z 12Z octadecedienyl CoA <-> H2O + Trans cis cis octadeca 2 9 12 trienoyl CoA | cytosol | - | k141_279_75 or k141_77_91 | -
ACOAD31f: Acyl CoA dehydrogenase  linoleic coenzyme A | FAD + Linoleic coenzyme A <-> FADH2 + Trans cis cis octadeca 2 9 12 trienoyl CoA + 2 H+ | cytosol | - | k141_257_80 | -
ECOAH35: 3 hydroxyacyl CoA dehydratase  3 hydroxy  7Z 10Z  hexadec dienyl CoA | 3-hydroxy-(7Z,10Z)-hexadecadienoyl-CoA <-> H2O + Trans cis cis hexadeca 2 7 10 trienoyl CoA | cytosol | - | k141_279_75 or k141_77_91 | -
ACOAD32f: Acyl CoA dehydrogenase  cis cis hexadec 7 10 dienoyl CoA | FAD + Cis cis hexadec 7 10 dienoyl CoA <-> FADH2 + Trans cis cis hexadeca 2 7 10 trienoyl CoA | cytosol | - | k141_257_80 | -
ECOAH36: 3 hydroxyacyl CoA dehydratase  3 hydroxy  5Z 8Z  tetradec dienyl CoA | S 3 hydroxy 5Z 8Z tetradecedienyl CoA <-> H2O + Trans cis cis tetradec 2 5 8 trienoyl CoA | cytosol | - | k141_279_75 or k141_77_91 | -
ACOAD33f: Acyl CoA dehydrogenase  cis cis tetradec 5 8 dienoyl CoA | FAD + Cis cis tetradec 5 8 dienoyl CoA <-> FADH2 + Trans cis cis tetradec 2 5 8 trienoyl CoA | cytosol | - | k141_257_80 | -
ECOAH37: 3 hydroxyacyl CoA dehydratase  3 hydroxy  6Z  dodedecenyl CoA | S 3 hydroxy 6Z dodedecenyl CoA <-> Trans cis dodedec 2 6 dienoyl CoA + H2O | cytosol | - | k141_279_75 or k141_77_91 | -
ECOAH38: 3 hydroxyacyl CoA dehydratase  3 hydroxy  4Z  decenyl CoA | 3 Hydroxy 4Z decenoyl CoA <-> 2 trans 4 cis decadienoyl CoA + H2O | cytosol | - | k141_279_75 or k141_77_91 | -
24DECOAR: 2 4 dienoyl CoA reductase | 2 trans 4 cis decadienoyl CoA + H+ + NADPH -> Trans-Dec-2-enoyl-CoA + NADP+ | cytosol | - | k141_197_16 | -
ACOAD34f: Acyl CoA dehydrogenase  4 cis decenoyl CoA | 4 cis decenoyl CoA + FAD + 2 H+ <-> 2 trans 4 cis decadienoyl CoA + FADH2 | cytosol | - | k141_257_80 | -
FACOAL141: Fatty acid  CoA ligase  tetradecenoate | ATP + CoA + Tetradecenoate (n-C14:1) -> AMP + Diphosphate + Tetradecenoyl-CoA (n-C14:1CoA) | cytosol | 6.2.1.3 | k141_164_3 or k141_185_22 or k141_51_112 or k141_75_18 | -
FACOAL181d11tpp: Fatty acid CoA ligase  octadecenoate transport via vectoral Co A coupling | ATP [cytosol] + CoA [cytosol] + H+ [periplasm] + Vaccenic acid [periplasm] -> AMP [cytosol] + H+ [cytosol] + Diphosphate [cytosol] + Vaccenyl coenzyme A [cytosol] | several | - | k141_51_112 | -
HMR_0260: Palmitoyl Coenzyme A Hydrolase | H2O + Vaccenyl coenzyme A -> CoA + H+ + Vaccenic acid | cytosol | - | k141_224_9 | -
FACOAL181d6t2pp: Fatty acid CoA ligase  petroselenic acid transport via vectoral Co A coupling | ATP [cytosol] + CoA [cytosol] + H+ [periplasm] + Petroselaidic acid [periplasm] -> AMP [cytosol] + H+ [cytosol] + Diphosphate [cytosol] + Petroselenic coenzyme A [cytosol] | several | - | k141_51_112 | -
FACOAL182t2pp: Fatty acid CoA ligase  linoleic acid transport via vectoral Co A coupling | ATP [cytosol] + CoA [cytosol] + H+ [periplasm] + Linoleic acid (all cis C18:2) n-6 [periplasm] -> AMP [cytosol] + H+ [cytosol] + Linoleic coenzyme A [cytosol] + Diphosphate [cytosol] | several | - | k141_51_112 | -
FACOAE1829Z12Z: Linoleoyl-CoA hydrolase (18:2(9Z,12Z)) | H2O + Linoleic coenzyme A -> CoA + H+ + Linoleic acid (all cis C18:2) n-6 | cytosol | 3.1.2.2 | k141_224_9 | -
FACOAL60i: Fatty acid  CoA ligase  hexanoate | ATP + CoA + Hexanoate (n-C6:0) -> AMP + Hexanoyl-CoA (n-C6:0CoA) + Diphosphate | cytosol | - | k141_51_112 | -
FACOAL70t2pp: Fatty acid  CoA ligase  heptanoate transport via vectoral Co A coupling | ATP [cytosol] + CoA [cytosol] + H+ [periplasm] + Heptanoate [periplasm] -> AMP [cytosol] + H+ [cytosol] + Heptanoyl-COA [cytosol] + Diphosphate [cytosol] | several | - | k141_51_112 | -
ACOAD10f: Acyl CoA dehydrogenase  heptanoyl CoA | FAD + Heptanoyl-COA + 2 H+ <-> FADH2 + Hep 2 enoyl CoA | cytosol | - | k141_257_80 | -
ECOAH14: 3 hydroxyacyl CoA dehydratase  3 hydroxyheptanoyl CoA | H2O + Hep 2 enoyl CoA <-> 3 Hydroxyheptanoyl CoA | cytosol | - | k141_279_75 or k141_77_91 | -
HACD10i: 3 hydroxyacyl CoA dehydrogenase   3 oxoheptaryl CoA | 3 Hydroxyheptanoyl CoA + NAD+ -> 3 oxoheptanoyl CoA + H+ + NADH | cytosol | - | k141_77_91 | -
KAT10: Acetyl CoA C acyltransferase  3 oxoheptaryl CoA | 3 oxoheptanoyl CoA + CoA -> Acetyl-CoA + Pentanoyl-CoA | cytosol | - | k141_77_90 or k141_93_34 | -
FACOAE50: Fatty acid CoA thioesterase  pentanoate | H2O + Pentanoyl-CoA -> CoA + H+ + Pentanoate | cytosol | - | k141_224_9 | -
FACOAL50i: Fatty acid  CoA ligase  pentanoate | ATP + CoA + Pentanoate -> AMP + Diphosphate + Pentanoyl-CoA | cytosol | - | k141_51_112 | -
FACOAE70: Fatty acid CoA thioesterase  heptanoate | H2O + Heptanoyl-COA -> CoA + H+ + Heptanoate | cytosol | - | k141_224_9 | -
FACOAL_70_c: Acyl-CoA synthetase (7:0) | ATP + CoA + Heptanoate -> AMP + Heptanoyl-COA + Diphosphate | cytosol | - | k141_51_112 | -
FACOAL90t2pp: Fatty acid  CoA ligase  nonanoic acid transport via vectoral Co A coupling | ATP [cytosol] + CoA [cytosol] + H+ [periplasm] + Nonanoate [periplasm] -> AMP [cytosol] + H+ [cytosol] + Nonanoyl CoA [cytosol] + Diphosphate [cytosol] | several | - | k141_51_112 | -
ACOAD11f: Acyl CoA dehydrogenase  nonanoyl CoA | FAD + Nonanoyl CoA <-> FADH2 + Nona 2 enoyl CoA + 2 H+ | cytosol | - | k141_257_80 | -
ECOAH15: 3 hydroxyacyl CoA dehydratase  3 hydroxynonanoyl CoA | H2O + Nona 2 enoyl CoA <-> 3 Hydroxynonanoyl CoA | cytosol | - | k141_279_75 or k141_77_91 | -
HACD11i: 3 hydroxyacyl CoA dehydrogenase  3 oxononaryl CoA | 3 Hydroxynonanoyl CoA + NAD+ -> 3 Oxononanoyl CoA + H+ + NADH | cytosol | - | k141_77_91 | -
KAT11: Acetyl CoA C acyltransferase  3 oxononaryl CoA | 3 Oxononanoyl CoA + CoA -> Acetyl-CoA + Heptanoyl-COA | cytosol | - | k141_77_90 or k141_93_34 | -
FACOAE90: Fatty acid CoA thioesterase  nonanoate | H2O + Nonanoyl CoA -> CoA + H+ + Nonanoate | cytosol | - | k141_224_9 | -
FACOAL90i: Fatty acid  CoA ligase  nonanoic acid | ATP + CoA + Nonanoate -> AMP + Nonanoyl CoA + Diphosphate | cytosol | - | k141_51_112 | -
FACOALP100t2pp: Fatty acid  CoA ligase  Phenyl decanoate transport via vectoral Co A coupling | ATP [cytosol] + CoA [cytosol] + H+ [periplasm] + 10 Phenyldecanoic acid [periplasm] -> AMP [cytosol] + H+ [cytosol] + Phenyl Decanoyl CoA Phe C100CoA [cytosol] + Diphosphate [cytosol] | several | - | k141_51_112 | -
ACOAD12f: Acyl CoA dehydrogenase  Phenyldecanoyl CoA | FAD + Phenyl Decanoyl CoA Phe C100CoA + 2 H+ <-> FADH2 + Phenyl deca 2 enoyl CoA | cytosol | - | k141_257_80 | -
ECOAH16: 3 hydroxyacyl CoA dehydratase  3 hydroxyphenyldecanoyl CoA | H2O + Phenyl deca 2 enoyl CoA <-> 3 Hydroxyphenyldecanoyl CoA | cytosol | - | k141_279_75 or k141_77_91 | -
HACD12i: 3 hydroxyacyl CoA dehydrogenase  3 oxophenydecanoyl CoA | 3 Hydroxyphenyldecanoyl CoA + NAD+ -> 3 Oxophenyldecanoyl CoA + H+ + NADH | cytosol | - | k141_77_91 | -
KAT12: Acetyl CoA C acyltransferase  3 oxophenyldecanoyl CoA | 3 Oxophenyldecanoyl CoA + CoA -> Acetyl-CoA + Phenyl Octanoyl CoA Phe C80CoA | cytosol | - | k141_77_90 | -
ACOAD14f: Acyl CoA dehydrogenase  Phenyloctanoyl CoA | FAD + Phenyl Octanoyl CoA Phe C80CoA + 2 H+ <-> FADH2 + Phenyl octa 2 enoyl CoA | cytosol | - | k141_257_80 | -
ECOAH18: 3 hydroxyacyl CoA dehydratase  3 hydroxyphenyloctanoyl CoA | H2O + Phenyl octa 2 enoyl CoA <-> 3 Hydroxyphenyloctanoyl CoA | cytosol | - | k141_279_75 or k141_77_91 | -
HACD14i: 3 hydroxyacyl CoA dehydrogenase  3 oxophenyoctanoyl CoA | 3 Hydroxyphenyloctanoyl CoA + NAD+ -> 3 Oxophenyloctanoyl CoA + H+ + NADH | cytosol | - | k141_77_91 | -
KAT14: Acetyl CoA C acyltransferase  3 oxophenyloctanoyl CoA | 3 Oxophenyloctanoyl CoA + CoA -> Acetyl-CoA + Phenyl Hexanoyl CoA Phe C160CoA | cytosol | - | k141_77_90 | -
ACOAD16f: Acyl CoA dehydrogenase  Phenylhexanoyl CoA | FAD + Phenyl Hexanoyl CoA Phe C160CoA + 2 H+ <-> FADH2 + Phenyl hexa 2 enoyl CoA | cytosol | - | k141_257_80 | -
ECOAH20: 3 hydroxyacyl CoA dehydratase  3 hydroxyphenylhexanoyl CoA | H2O + Phenyl hexa 2 enoyl CoA <-> 3 Hydroxyphenylhexanoyl CoA | cytosol | - | k141_279_75 or k141_77_91 | -
HACD16i: 3 hydroxyacyl CoA dehydrogenase  3 oxophenyhexanoyl CoA | 3 Hydroxyphenylhexanoyl CoA + NAD+ -> 3 Oxophenylhexanoyl CoA + H+ + NADH | cytosol | - | k141_77_91 | -
KAT16: Acetyl CoA C acyltransferase  3 oxophenylhexanoyl CoA | 3 Oxophenylhexanoyl CoA + CoA -> Acetyl-CoA + 4 Phenyl butyryl CoA Phe C4CoA | cytosol | - | k141_77_90 | -
ACOAD18f: Acyl CoA dehydrogenase  Phenylbutyryl CoA | FAD + 4 Phenyl butyryl CoA Phe C4CoA + 2 H+ <-> FADH2 + 4 Phenyl but 2 enoyl CoA | cytosol | - | k141_257_80 | -
ECOAH22: 3 hydroxyacyl CoA dehydratase  3 hydroxyphenylbutyryl CoA | H2O + 4 Phenyl but 2 enoyl CoA <-> 3 Hydroxyphenylbutanoyl CoA | cytosol | - | k141_279_75 or k141_77_91 | -
HACD18i: 3 hydroxyacyl CoA dehydrogenase  3 oxophenybutyryl CoA | 3 Hydroxyphenylbutanoyl CoA + NAD+ -> 3 Oxophenylbutanoyl CoA + H+ + NADH | cytosol | - | k141_77_91 | -
KAT18: Acetyl CoA C acyltransferase  3 oxophenylbutyryl CoA | 3 Oxophenylbutanoyl CoA + CoA -> Acetyl-CoA + Phenylacetyl-CoA | cytosol | - | k141_77_90 | -
FACOALP50t2pp: Fatty acid  CoA ligase  Phenyl pentanoate transport via vectoral Co A coupling | ATP [cytosol] + CoA [cytosol] + H+ [periplasm] + 5 phenylvaleric acid [periplasm] -> AMP [cytosol] + H+ [cytosol] + Diphosphate [cytosol] + Phenyl Pentanoyl CoA Phe C50CoA [cytosol] | several | - | k141_51_112 | -
ACOAD17f: Acyl CoA dehydrogenase  Phenylpentanoyl CoA | FAD + Phenyl Pentanoyl CoA Phe C50CoA + 2 H+ <-> FADH2 + Phenyl pent 2 enoyl CoA | cytosol | - | k141_257_80 | -
ECOAH21: 3 hydroxyacyl CoA dehydratase  3 hydroxyphenylpentanoyl CoA | H2O + Phenyl pent 2 enoyl CoA <-> 3 Hydroxyphenylpentanoyl CoA | cytosol | - | k141_279_75 or k141_77_91 | -
HACD17i: 3 hydroxyacyl CoA dehydrogenase  3 oxophenypentanoyl CoA | 3 Hydroxyphenylpentanoyl CoA + NAD+ -> 3 Oxophenylpentanoyl CoA + H+ + NADH | cytosol | - | k141_77_91 | -
KAT17: Acetyl CoA C acyltransferase  3 oxophenylpentaoyl CoA | 3 Oxophenylpentanoyl CoA + CoA -> Acetyl-CoA + 3 Phenyl propionyl CoA Phe C30 CoA | cytosol | - | k141_77_90 | -
ACOAD19f: Acyl CoA dehydrogenase  Phenylpropionyl CoA | FAD + 3 Phenyl propionyl CoA Phe C30 CoA + 2 H+ <-> Cinnamoyl CoA + FADH2 | cytosol | - | k141_257_80 | -
CINNMCOAH: Cinnamoyl CoA Hydrolase | Cinnamoyl CoA + H2O -> Trans-Cinnamate + CoA + H+ | cytosol | - | - | -
FACOALP60t2pp: Fatty acid  CoA ligase  Phenyl hexanoate transport via vectoral Co A coupling | ATP [cytosol] + CoA [cytosol] + H+ [periplasm] + 6 Phenylhexanoic acid [periplasm] -> AMP [cytosol] + H+ [cytosol] + Phenyl Hexanoyl CoA Phe C160CoA [cytosol] + Diphosphate [cytosol] | several | - | k141_51_112 | -
FACOALP70t2pp: Fatty acid  CoA ligase  Phenyl heptanoate transport via vectoral Co A coupling | ATP [cytosol] + CoA [cytosol] + H+ [periplasm] + 7 Phenylheptanoic acid [periplasm] -> AMP [cytosol] + H+ [cytosol] + Phenyl Heptanoyl CoA Phe C70CoA [cytosol] + Diphosphate [cytosol] | several | - | k141_51_112 | -
ACOAD15f: Acyl CoA dehydrogenase  Phenylheptanoyl CoA | FAD + Phenyl Heptanoyl CoA Phe C70CoA + 2 H+ <-> FADH2 + Phenyl hepta 2 enoyl CoA | cytosol | - | k141_257_80 | -
ECOAH19: 3 hydroxyacyl CoA dehydratase  3 hydroxyphenylheptanoyl CoA | H2O + Phenyl hepta 2 enoyl CoA <-> 3 Hydroxyphenylheptanoyl CoA | cytosol | - | k141_279_75 or k141_77_91 | -
HACD15i: 3 hydroxyacyl CoA dehydrogenase  3 oxophenyheptanoyl CoA | 3 Hydroxyphenylheptanoyl CoA + NAD+ -> 3 Oxophenylheptanoyl CoA + H+ + NADH | cytosol | - | k141_77_91 | -
KAT15: Acetyl CoA C acyltransferase  3 oxophenylheptanoyl CoA | 3 Oxophenylheptanoyl CoA + CoA -> Acetyl-CoA + Phenyl Pentanoyl CoA Phe C50CoA | cytosol | - | k141_77_90 | -
FACOALP80t2pp: Fatty acid  CoA ligase  Phenyl octanoate transport via vectoral Co A coupling | ATP [cytosol] + CoA [cytosol] + H+ [periplasm] + 8 Phenyloctanoic acid [periplasm] -> AMP [cytosol] + H+ [cytosol] + Phenyl Octanoyl CoA Phe C80CoA [cytosol] + Diphosphate [cytosol] | several | - | k141_51_112 | -
FACOALP90t2pp: Fatty acid  CoA ligase  Phenyl nonanoate transport via vectoral Co A coupling | ATP [cytosol] + CoA [cytosol] + H+ [periplasm] + 9 Phenylnonanoic acid [periplasm] -> AMP [cytosol] + H+ [cytosol] + Phenyl nonanoyl CoA Phe C90CoA [cytosol] + Diphosphate [cytosol] | several | - | k141_51_112 | -
ACOAD13f: Acyl CoA dehydrogenase  Phenylnonanoyl CoA | FAD + Phenyl nonanoyl CoA Phe C90CoA + 2 H+ <-> FADH2 + Phenyl nona 2 enoyl CoA | cytosol | - | k141_257_80 | -
ECOAH17: 3 hydroxyacyl CoA dehydratase  3 hydroxyphenylnonanoyl CoA | H2O + Phenyl nona 2 enoyl CoA <-> 3 Hydroxyphenylnonanoyl CoA | cytosol | - | k141_279_75 or k141_77_91 | -
HACD13i: 3 hydroxyacyl CoA dehydrogenase  3 oxophenynonanoyl CoA | 3 Hydroxyphenylnonanoyl CoA + NAD+ -> 3 Oxophenylnonanoyl CoA + H+ + NADH | cytosol | - | k141_77_91 | -
KAT13: Acetyl CoA C acyltransferase  3 oxophenylnonanoyl CoA | 3 Oxophenylnonanoyl CoA + CoA -> Acetyl-CoA + Phenyl Heptanoyl CoA Phe C70CoA | cytosol | - | k141_77_90 | -
FACOALT60t2pp: Fatty acid  CoA ligase  6 acetylthiohexanoate transport via vectoral Co A coupling | 6 acetylthiohexanoic acid [periplasm] + ATP [cytosol] + CoA [cytosol] + H+ [periplasm] -> 6 Acetylthiohexanoyl CoA [cytosol] + AMP [cytosol] + H+ [cytosol] + Diphosphate [cytosol] | several | - | k141_51_112 | -
ACOAD20f: Acyl CoA dehydrogenase  6 acetylthiohexanoyl CoA | 6 Acetylthiohexanoyl CoA + FAD + 2 H+ <-> 6 acetylthiohex 2 enoyl CoA + FADH2 | cytosol | - | k141_257_80 | -
ECOAH23: 3 hydroxyacyl CoA dehydratase  3 hydroxy 6 acetylthiohexanoyl CoA | 6 acetylthiohex 2 enoyl CoA + H2O <-> 3 Hydroxy 6 acetylthiohexanoyl CoA | cytosol | - | k141_279_75 or k141_77_91 | -
HACD19i: 3 hydroxyacyl CoA dehydrogenase  3 oxo 6acetylthiohexanoyl CoA | 3 Hydroxy 6 acetylthiohexanoyl CoA + NAD+ -> 3 Oxo 6 acetylthiohexanoyl CoA + H+ + NADH | cytosol | - | k141_77_91 | -
KAT19: Acetyl CoA C acyltransferase  3 oxo 6 acetylthiohexanoyl CoA | 3 Oxo 6 acetylthiohexanoyl CoA + CoA -> 4 Acetylthiobutanoyl CoA + Acetyl-CoA | cytosol | - | k141_77_90 or k141_93_34 | -
ACOAD21f: Acyl CoA dehydrogenase  4 acetylthiobutanoyl CoA | 4 Acetylthiobutanoyl CoA + FAD + 2 H+ <-> 4 acetylthiobut 2 enoyl CoA + FADH2 | cytosol | - | k141_257_80 | -
ECOAH24: 3 hydroxyacyl CoA dehydratase  3 hydroxy 4 acetylthiobutanoyl CoA | 4 acetylthiobut 2 enoyl CoA + H2O <-> 3 Hydroxy 4 acetylthiobutanyl CoA | cytosol | - | k141_279_75 or k141_77_91 | -
HACD20i: 3 hydroxyacyl CoA dehydrogenase  3 oxo  11Z  octadecenyl CoA | 3 hydroxy 11Z octadecenyl CoA + NAD+ -> 3 oxo 11Z octadecenyl CoA + H+ + NADH | cytosol | - | k141_77_91 | -
KAT20: Acetyl CoA C acyltransferase  cis hexadec 9 enoyl CoA | 3 oxo 11Z octadecenyl CoA + CoA -> Acetyl-CoA + Hexadecenoyl-CoA (n-C16:1CoA) | cytosol | - | k141_77_90 or k141_93_34 | -
HACD21i: 3 hydroxyacyl CoA dehydrogenase  3 oxo  9Z  hexadecenyl CoA | S 3 hydroxy 9Z hexadecenyl CoA + NAD+ -> 3 oxo 9Z hexadecenyl CoA + H+ + NADH | cytosol | - | k141_77_91 | -
KAT21: Acetyl CoA C acyltransferase  cis tetradec 7 enoyl CoA | 3 oxo 9Z hexadecenyl CoA + CoA -> Acetyl-CoA + Tetradecenoyl-CoA (n-C14:1CoA) | cytosol | - | k141_77_90 or k141_93_34 | -
HACD22i: 3 hydroxyacyl CoA dehydrogenase  3 oxo  7Z  tetradecenyl CoA | S 3 hydroxy 7Z tetradecenyl CoA + NAD+ -> 3 oxo 7Z tetradecenyl CoA + H+ + NADH | cytosol | - | k141_77_91 | -
KAT22: Acetyl CoA C acyltransferase  cis dodedec 5 enoyl CoA  C121d5 | 3 oxo 7Z tetradecenyl CoA + CoA -> Acetyl-CoA + Cis dodedec 5 enoyl CoA | cytosol | - | k141_77_90 or k141_93_34 | -
HACD23i: 3 hydroxyacyl CoA dehydrogenase  3 oxo  5Z  dodedecenyl CoA | S 3 hydroxy 5Z dodedecenyl CoA + NAD+ -> 3 oxo 5Z dodedecenyl CoA + H+ + NADH | cytosol | - | k141_77_91 | -
KAT23: Acetyl CoA C acyltransferase  cis dec 3 enoyl CoA  C101d3 | 3 oxo 5Z dodedecenyl CoA + CoA -> Acetyl-CoA + 1-decanoyl-CoA | cytosol | - | k141_77_90 or k141_93_34 | -
23CTI1: Decenyl coa cis trans isomerization  cis dec 3 enoyl CoA | 1-decanoyl-CoA -> Trans-Dec-2-enoyl-CoA + H+ | cytosol | - | k141_77_91 | -
HACD24i: 3 hydroxyacyl CoA dehydrogenase  3 oxo  9Z  octadecenyl CoA | S 3 hydroxy 9Z octadecenyl CoA + NAD+ -> 3 oxo 9Z octadecenyl CoA + H+ + NADH | cytosol | - | k141_77_91 | -
KAT24: Acetyl CoA C acyltransferase  cis hexadec 7 enoyl CoA | 3 oxo 9Z octadecenyl CoA + CoA -> Acetyl-CoA + Cis hexadec 7 enoyl CoA | cytosol | - | k141_77_90 or k141_93_34 | -
HACD25i: 3 hydroxyacyl CoA dehydrogenase  3 oxo  7Z  hexadecenyl CoA | S 3 hydroxy 7Z hexadecenyl CoA + NAD+ -> 3 oxo 7Z hexadecenyl CoA + H+ + NADH | cytosol | - | k141_77_91 | -
KAT25: Acetyl CoA C acyltransferase  cis tetradec 5 enoyl CoA | 3 oxo 7Z hexadecenyl CoA + CoA -> Acetyl-CoA + Cis tetradec 5 enoyl CoATetradecenoyl CoA n C141d5CoA | cytosol | - | k141_77_90 or k141_93_34 | -
HACD26i: 3 hydroxyacyl CoA dehydrogenase  3 oxo  5Z  tetradecenyl CoA | 3-hydroxy-(5Z)-dodecenoyl-CoA + NAD+ -> 3 oxo 5Z tetradecenyl CoA + H+ + NADH | cytosol | - | k141_77_91 | -
KAT26: Acetyl CoA C acyltransferase  cis dodedec 3 enoyl CoA  C121d3 | 3 oxo 5Z tetradecenyl CoA + CoA -> Acetyl-CoA + Cis dodedec 3 enoyl CoAdodedecenoyl CoA n C121d3CoA | cytosol | - | k141_77_90 or k141_93_34 | -
23CTI2: Dodecenyl coa cis trans isomerization  cis dodec 3 enoyl CoA | Cis dodedec 3 enoyl CoAdodedecenoyl CoA n C121d3CoA -> Trans-Dodec-2-enoyl-CoA | cytosol | - | k141_77_91 | -
HACD27i: 3 hydroxyacyl CoA dehydrogenase  3 oxo  6Z  octadecenyl CoA | S 3 hydroxy 6Z octadecenyl CoA + NAD+ -> 3 oxo 6Z octadecenyl CoA + H+ + NADH | cytosol | - | k141_77_91 | -
KAT27: Acetyl CoA C acyltransferase  cis hexadec 4 enoyl CoA | 3 oxo 6Z octadecenyl CoA + CoA -> Acetyl-CoA + Cis hexadec 4 enoyl CoA | cytosol | - | k141_77_90 or k141_93_34 | -
HACD28i: 3 hydroxyacyl CoA dehydrogenase  3 oxo  4Z  hexadecenyl CoA | S 3 hydroxy 4Z hexadecenyl CoA + NAD+ -> 3 oxo 4Z hexadecenyl CoA + H+ + NADH | cytosol | - | k141_77_91 | -
KAT28: Acetyl CoA C acyltransferase  cis tetradec 2 enoyl CoA | 3 oxo 4Z hexadecenyl CoA + CoA -> Acetyl-CoA + Cis tetradec 2 enoyl CoATetradecenoyl CoA n C141 2Z CoA | cytosol | - | k141_77_90 or k141_93_34 | -
CTI1: Cis trans enoyl CoA isomerase  cis tetradec 2 enoyl CoA | Cis tetradec 2 enoyl CoATetradecenoyl CoA n C141 2Z CoA <-> Trans-Tetradec-2-enoyl-CoA | cytosol | - | - | -
HACD29i: 3 hydroxyacyl CoA dehydrogenase  3 oxo  9Z 12Z  octadec dienyl CoA | S 3 hydroxy 9Z 12Z octadecedienyl CoA + NAD+ -> 3 oxo 9Z 12Z octadec dienyl CoA + H+ + NADH | cytosol | - | k141_77_91 | -
KAT29: Acetyl CoA C acyltransferase  cis cis hexadec 7 10 dienoyl CoA | 3 oxo 9Z 12Z octadec dienyl CoA + CoA -> Acetyl-CoA + Cis cis hexadec 7 10 dienoyl CoA | cytosol | - | k141_77_90 or k141_93_34 | -
HACD30i: 3 hydroxyacyl CoA dehydrogenase  3 oxo  7Z 10Z  hexadec dienyl CoA | 3-hydroxy-(7Z,10Z)-hexadecadienoyl-CoA + NAD+ -> 3-oxo-(7Z,10Z)-hexadecadienoyl-CoA + H+ + NADH | cytosol | - | k141_77_91 | -
KAT30: Acetyl CoA C acyltransferase  cis cis tetradec 5 8 dienoyl CoA | 3-oxo-(7Z,10Z)-hexadecadienoyl-CoA + CoA -> Acetyl-CoA + Cis cis tetradec 5 8 dienoyl CoA | cytosol | - | k141_77_90 or k141_93_34 | -
HACD31i: 3 hydroxyacyl CoA dehydrogenase  3 oxo  5Z 8Z  tetradec dienyl CoA | S 3 hydroxy 5Z 8Z tetradecedienyl CoA + NAD+ -> 3 oxo 5Z 8Z tetradec dienyl CoA + H+ + NADH | cytosol | - | k141_77_91 | -
KAT31: Acetyl CoA C acyltransferase  cis cis dodedec 3 6 dienoyl CoA | 3 oxo 5Z 8Z tetradec dienyl CoA + CoA -> Acetyl-CoA + Cis cis dodedec 3 6 dienoyl CoA | cytosol | - | k141_77_90 or k141_93_34 | -
23CTI3: Cis trans isomerization  cis trans isomerization  3Z 6Z dodec dienoyl CoA | Cis cis dodedec 3 6 dienoyl CoA -> Trans cis dodedec 2 6 dienoyl CoA | cytosol | - | k141_77_91 | -
HACD32i: 3 hydroxyacyl CoA dehydrogenase  3 oxo  6Z  dodedecenyl CoA | S 3 hydroxy 6Z dodedecenyl CoA + NAD+ -> 3 oxo 6Z dodedecenyl CoA + H+ + NADH | cytosol | - | k141_77_91 | -
KAT32: Acetyl CoA C acyltransferase  4 cis decenoyl CoA | 3 oxo 6Z dodedecenyl CoA + CoA -> Acetyl-CoA + 4 cis decenoyl CoA | cytosol | - | k141_77_90 or k141_93_34 | -
HACD33i: 3 hydroxyacyl CoA dehydrogenase  3 oxo  4Z  decenyl CoA | 3 Hydroxy 4Z decenoyl CoA + NAD+ -> 3 oxo 4Z decenoyl CoA + H+ + NADH | cytosol | - | k141_77_91 | -

Genes: k141_77_91, k141_197_16, k141_257_80, k141_279_75, k141_224_9, k141_164_3, k141_185_22, k141_51_112, k141_75_18, k141_84_1, k141_93_157, k141_11_22, k141_75_13, k141_196_54, k141_77_90, k141_93_34